Path2Models BMID000000142023: Lysine biosynthesis
Organism: Lactobacillus rhamnosus (strain ATCC 53103 / GG)
17 reactions and 27 genes.
The model assigns no subsystems; reactions are grouped by the KEGG pathway of their KEGG reaction, so a group may be only a fragment of its pathway. Arrows are two-way because the pipeline did not curate directions.

1. ATP:L-aspartate 4-phosphotransferase, EC 2.7.2.4
   ATP + L-aspartate(1-) <-> 4-phosphonato-L-aspartic acid(2-) + ADP  (intracellular)
   Genes: LGG_00113 or LGG_02156 or MetaCyc_GCGS_113_MONOMER or MetaCyc_GCGS_2128_MONOMER

2. L-Aspartate-4-semialdehyde:NADP+ oxidoreductase (phosphorylating), EC 1.2.1.11
   H(+) + 4-phosphonato-L-aspartic acid(2-) + NADPH <-> L-aspartate 4-semialdehyde + NADP(+) + phosphate  (intracellular)
   Genes: LGG_00115 or MetaCyc_GCGS_115_MONOMER

3. L-Homoserine:NAD+ oxidoreductase, EC 1.1.1.3
   H(+) + NADH(2-) + L-aspartate 4-semialdehyde <-> L-homoserine zwitterion + NAD(+)  (intracellular)
   Genes: LGG_02155

4. L-homoserine:NADP+ oxidoreductase, EC 1.1.1.3
   H(+) + L-aspartate 4-semialdehyde + NADPH <-> L-homoserine zwitterion + NADP(+)  (intracellular)
   Genes: LGG_02155 or MetaCyc_GCGS_2127_MONOMER

5. 2,3,4,5-Tetrahydrodipicolinate:NADP+ oxidoreductase, EC 1.3.1.26
   H(+) + NADPH + (S)-2,3-dihydrodipicolinate <-> (S)-2,3,4,5-tetrahydrodipicolinate(2-) + NADP(+)  (intracellular)
   Genes: LGG_00108

6. 2,3,4,5-Tetrahydrodipicolinate:NAD+ oxidoreductase, EC 1.3.1.26
   H(+) + NADH(2-) + (S)-2,3-dihydrodipicolinate <-> (S)-2,3,4,5-tetrahydrodipicolinate(2-) + NAD(+)  (intracellular)
   Genes: LGG_00108

7. Acetyl-CoA:L-2,3,4,5-tetrahydrodipicolinate N2-acetyltransferase, EC 2.3.1.89
   H2O + acetyl-CoA(4-) + (S)-2,3,4,5-tetrahydrodipicolinate(2-) <-> CoA + (S)-2-acetamido-6-oxopimelate(2-)  (intracellular)
   Genes: LGG_00111

8. R04467, EC 2.6.1.-
   (S)-2-acetamido-6-oxopimelate(2-) + L-glutamate <-> N-acetyl-LL-2,6-diaminopimelate(1-) + 2-oxoglutarate  (intracellular)
   Genes: LGG_00828 or LGG_02164

9. N-Succinyl-L-2,6-diaminoheptanedioate:2-oxoglutarate amino-transferase, EC 2.6.1.17
   L-2-succinylamino-6-oxoheptanedioate(3-) + L-glutamate <-> N-(3-carboxylatopropionyl)-LL-2,6-diaminopimelate(2-) + 2-oxoglutarate  (intracellular)

10. N-Succinyl-LL-2,6-diaminoheptanedioate amidohydrolase, EC 3.5.1.18
   succinate(2-) + (2S,6S)-2,6-diaminopimelic acid dizwitterion <-> N-(3-carboxylatopropionyl)-LL-2,6-diaminopimelate(2-) + H2O  (intracellular)
   Genes: LGG_00798 or LGG_01194

11. N6-Acetyl-LL-2,6-diaminoheptanedioate amidohydrolase, EC 3.5.1.47
   acetate + (2S,6S)-2,6-diaminopimelic acid dizwitterion <-> N-acetyl-LL-2,6-diaminopimelate(1-) + H2O  (intracellular)
   Genes: LGG_00110

12. R04336, EC 3.5.99.-
   H(+) + H2O + (S)-2,3,4,5-tetrahydrodipicolinate(2-) <-> (S)-2-amino-6-oxopimelate  (intracellular)

13. L-aspartate-4-semialdehyde hydro-lyase [adding pyruvate and cyclizing; (2S,4S)-4-hydroxy-2,3,4,5-tetrahydrodipicolinate-forming], EC 4.3.3.-, 4.3.3.7
   pyruvate + L-aspartate 4-semialdehyde <-> H(+) + H2O + (4S)-4-hydroxy-2,3,4,5-tetrahydro-(2S)-dipicolinate  (intracellular)
   Genes: LGG_00109 or MetaCyc_GCGS_109_MONOMER

14. UDP-N-acetylmuramoyl-L-alanyl-D-glutamyl-meso-2,6-diaminoheptanedioate:D-alanyl-D-alanine ligase(ADP-forming), EC 6.3.2.10, 6.3.2.15
   H(+) + UDP-N-acetylmuramoyl-L-alanyl-D-glutamyl-6-carboxy-L-lysyl-D-alanyl-D-alanine + ADP + phosphate <-> UDP-N-acetylmuramoyl-L-alanyl-D-gamma-glutamyl-meso-2,6-diaminoheptanedioate(4-) + ATP + D-alanyl-D-alanine  (intracellular)
   Genes: LGG_02539 or MetaCyc_GCGS_2505_MONOMER

15. UDP-N-acetylmuramoyl-L-alanyl-D-glutamate:(L)-meso-2,6-diaminoheptanedioate gamma-ligase (ADP-forming), EC 6.3.2.13
   H(+) + UDP-N-acetylmuramoyl-L-alanyl-D-gamma-glutamyl-meso-2,6-diaminoheptanedioate(4-) + ADP + phosphate <-> ATP + meso-2,6-diaminopimelic acid dizwitterion + UDP-N-acetylmuramoyl-L-alanyl-D-glutamate(4-)  (intracellular)
   Genes: LGG_00257 or LGG_01168 or MetaCyc_GCGS_253_MONOMER or MetaCyc_GCGS_1158_MONOMER

16. LL-2,6-Diaminoheptanedioate 2-epimerase, EC 5.1.1.7
   (2S,6S)-2,6-diaminopimelic acid dizwitterion <-> meso-2,6-diaminopimelic acid dizwitterion  (intracellular)
   Genes: LGG_00114 or MetaCyc_GCGS_114_MONOMER

17. meso-2,6-diaminoheptanedioate carboxy-lyase (L-lysine-forming), EC 4.1.1.20
   H(+) + meso-2,6-diaminopimelic acid dizwitterion <-> CO(2) + L-lysinium(1+)  (intracellular)
   Genes: LGG_00112 or MetaCyc_GCGS_112_MONOMER

Genes: LGG_00113, LGG_02156, MetaCyc_GCGS_113_MONOMER, MetaCyc_GCGS_2128_MONOMER, LGG_00115, MetaCyc_GCGS_115_MONOMER, LGG_02155, MetaCyc_GCGS_2127_MONOMER, LGG_02539, MetaCyc_GCGS_2505_MONOMER, LGG_00109, MetaCyc_GCGS_109_MONOMER, LGG_00108, LGG_00111, LGG_00828, LGG_02164, LGG_00110, LGG_00798, LGG_01194, LGG_00114, MetaCyc_GCGS_114_MONOMER, LGG_00112, MetaCyc_GCGS_112_MONOMER, LGG_00257, LGG_01168, MetaCyc_GCGS_253_MONOMER, MetaCyc_GCGS_1158_MONOMER